One subsystem of AGORA2 Helicobacter pylori F57, a genome-scale metabolic model of Helicobacter pylori F57, version 2.01: 9 reactions and 11 genes.
Reactions are grouped by the subsystem they have in other AGORA2 strains.

1. Carbamoyl-Phosphate Synthase (Glutamine-Hydrolysing), EC 6.3.5.5
   2 ATP + L-glutamine + H2O + Bicarbonate → 2 ADP + Carbamoyl phosphate + L-glutamate + 2 H+ + phosphate  (cytoplasm)
   Genes: 866346.4.1282_4.peg or 866346.4.992_1.peg

2. aspartate carbamoyltransferase, EC 2.1.3.2
   L-aspartate + Carbamoyl phosphate → N-Carbamoyl-L-aspartate + H+ + phosphate  (cytoplasm)
   Genes: 866346.4.443_5.peg

3. Dihydroorotase, EC 3.5.2.3
   (S)-dihydroorotate + H2O ⇌ N-Carbamoyl-L-aspartate + H+  (cytoplasm)
   Genes: 866346.4.653_6.peg

4. CTP Synthase (Glutamine), EC 6.3.4.2
   ATP + L-glutamine + H2O + UTP → ADP + CTP + L-glutamate + 2 H+ + phosphate  (cytoplasm)
   Genes: 866346.4.425_19.peg

5. dihydoorotic acid dehydrogenase (quinone8), EC 1.3.5.2
   (S)-dihydroorotate + Ubiquinone-8 → Orotate + Ubiquinol-8  (cytoplasm)
   Genes: 866346.4.518_7.peg

6. Orotidine-5-phosphate pyrophosphate phosphoribosyltransferase, EC 2.4.2.10
   Orotate + 5-Phospho-alpha-D-ribose 1-diphosphate → Orotidine 5-phosphate + Diphosphate  (cytoplasm)
   Genes: 866346.4.1304_13.peg

7. Orotidine-5-Phosphate Decarboxylase, EC 4.1.1.23
   H+ + Orotidine 5-phosphate → CO2 + UMP  (cytoplasm)
   Genes: 866346.4.5_14.peg

8. dihydroorotic acid (menaquinone-8), EC 1.3.5.2
   (S)-dihydroorotate + Menaquinone 8 → Menaquinol 8 + Orotate  (cytoplasm)
   Genes: 866346.4.518_7.peg

9. yUMP synthetase, EC 4.2.1.70
   alpha-D-Ribose 5-phosphate + uracil ⇌ H2O + Pseudouridine 5-phosphate  (cytoplasm)
   Genes: (HPF57_RS05380 and unknown gene) or (HPF57_RS03860 and unknown genes and HPF57_RS07080 and unknown genes

Subsystem: Pyrimidine synthesis